One subsystem of 1653435.3 (emmamglass/ProbioticsAndWomensHealth), a genome-scale metabolic model of Merdimonas faecis: 6 reactions and 10 genes.
The model file names no subsystems; reactions are grouped by the subsystem or pathway that their identifiers have in BiGG, VMH, KEGG or MetaCyc, so a group may be only a fragment of its pathway.
Gene identifiers with a prefix, such as slac:SKTS_14590, appear to be sequence matches in KEGG and can belong to other species.

- UDP-N-acetylmuramoyl-L-alanyl-D-glutamyl-L-lysine + ATP + Ala-Ala <-> UDP-N-acetylmuramoyl-L-alanyl-D-glutamyl-L-lysyl-D-alanyl-D-alanine + ADP + Phosphate + H+ in the cytosol. Udp-N-Acetylmuramoyl-L-Alanyl-D-Glutamyl-L-Lysine:Alanyl-D-Alanine Ligase (Adp-Forming) (EC 6.3.2.10), encoded by slac:SKTS_14590 or hmo:HM1_1592 or dsf:UWK_01734 or halk:CUU95_12670 or csci:HDCHBGLK_01423.
- Bactoprenyl diphosphate + H2O -> Phosphate + 2 H+ + Undecaprenylphosphate in the cytosol. Undecaprenyl-diphosphate phosphohydrolase (EC 3.6.1.27), encoded by tur:AT726_04710 or csci:HDCHBGLK_00494.
- Undecaprenylphosphate + UDPMurAc(oyl-L-Ala-D-gamma-Glu-L-Lys-D-Ala-D-Ala) <-> MurAc(oyl-L-Ala-D-gamma-Glu-L-Lys-D-Ala-D-Ala)-diphospho- undecaprenol + UMP in the cytosol. Udpmurac(Oyl-L-Ala-D-Gamma-Glu-L-Lys-D-Ala-D-Ala):Undecaprenyl-Phosphate Phospho-N-Acetylmuramoyl-Pentapeptide-Transferase (EC 2.7.8.13), encoded by csci:HDCHBGLK_03441.
- UDP-N-acetylmuramoyl-L-alanyl-D-glutamyl-6-carboxy-L-lysyl-D-alanyl- D-alanine + Undecaprenylphosphate <-> Undecaprenyl-diphospho-N-acetylmuramoyl-L-alanyl-D-glutamyl-meso-2-6-diaminopimeloyl-D-alanyl-D-alanine + UMP in the cytosol. Udp-N-Acetylmuramoyl-L-Alanyl-Gamma-D-Glutamyl-Meso-2,6-Diaminopimeloyl-D-Alanyl-D-Alanine:Undecaprenyl-Phosphate Phospho-N-Acetylmuramoyl-Pentapeptide-Transferase (EC 2.7.8.13), encoded by csci:HDCHBGLK_03441.
- Undecaprenyl-diphospho-N-acetylmuramoyl-L-alanyl-D-glutamyl-meso-2-6-diaminopimeloyl-D-alanyl-D-alanine + UDP-N-acetylglucosamine <-> Undecaprenyl-diphospho-N-acetylmuramoyl--N-acetylglucosamine-L-ala-D-glu-meso-2-6-diaminopimeloyl-D-ala-D-ala + UDP in the cytosol. Udp-N-Acetyl-D-Glucosamine:Undecaprenyl-Diphospho-N-Acetylmuramoyl-L-Alanyl-Gamma-D-Glutamyl-Meso-2,6-Diaminopimeloyl-D-Alanyl-D-Alanine 4-Beta-N-Acetylglucosaminlytransferase (EC 2.4.1.227), encoded by lxy:O159_16300 or csci:HDCHBGLK_01017.
- UDP-N-acetylglucosamine + MurAc(oyl-L-Ala-D-gamma-Glu-L-Lys-D-Ala-D-Ala)-diphospho- undecaprenol <-> Undecaprenyl-diphospho-N-acetylmuramoyl-(N-acetylglucosamine)-L-alanyl-gamma-D-glutamyl-L-lysyl-D-alanyl-D-alanine + UDP in the cytosol. Udp-N-Acetyl-D-Glucosamine:N-Acetyl-Alpha-D-Muramyl(Oyl-L-Ala-Gamma-D-Glu-L-Lys-D-Ala-D-Ala)-Diphosphoundecaprenol 4-Beta-N-Acetylglucosaminlytransferase (EC 2.4.1.227), encoded by lxy:O159_16300 or csci:HDCHBGLK_01017.

Genes: csci:HDCHBGLK_03441, slac:SKTS_14590, hmo:HM1_1592, dsf:UWK_01734, halk:CUU95_12670, csci:HDCHBGLK_01423, tur:AT726_04710, csci:HDCHBGLK_00494, lxy:O159_16300, csci:HDCHBGLK_01017

Subsystem: Peptidoglycan biosynthesis